S80_minglc_871_04-11-2021 (andreas-wagner-uzh/community-assembly-2022), a genome-scale metabolic model of an organism or community that the file does not name: subsystems with one or two reactions
The model file names no subsystems; reactions are grouped by the subsystem or pathway that their identifiers have in BiGG, VMH, KEGG or MetaCyc, so a group may be only a fragment of its pathway.

Glycerolipid metabolism
- H2O + NAD + glyald <=> NADH + H+ + glyc-R in the cytosol. D-Glyceraldehyde:NAD+ oxidoreductase, no gene assigned.
- NADP + glyc <=> NADPH + H+ + dha in the cytosol. Glycerol:NADP+ 2-oxidoreductase, no gene assigned.

Biosynthesis of 12-, 14- and 16-membered macrolides
- 6 NADPH + 6 H+ + Propionyl-CoA + 6 mmcoa-S <=> H2O + 6 NADP + 7 CoA + 6 CO2 + 6-Deoxyerythronolide B in the cytosol. propanoyl-CoA:methylmalonyl-CoA malonyltransferase (cyclizing), no gene assigned.

Glycerophospholipid metabolism
- NAD + DL-Glyceryl 1-phosphate <=> NADH + H+ + Glycerone-phosphate in the cytosol. AraM, no gene assigned.
- FAD + Glycerol-3-phosphate <=> Glycerone-phosphate + fadh2 in the cytosol. sn-Glycerol-3-phosphate:(acceptor) 2-oxidoreductase, no gene assigned.

Synthesis and degradation of ketone bodies
- HMG-CoA => Acetyl-CoA + acac in the cytosol. (S)-3-Hydroxy-3-methylglutaryl-CoA acetoacetate-lyase, no gene assigned.
- Succinyl-CoA + acac <=> Succinate + aacoa in the cytosol. Succinyl-CoA:3-oxo-acid CoA-transferase, no gene assigned.

Valine, leucine and isoleucine degradation
- NADH + NH3 + H+ + 3mob => H2O + NAD + L-Valine in the cytosol. L-Valine:NAD+ oxidoreductase(deaminating), no gene assigned.
- H2O + O2 + L-Isoleucine <=> NH3 + H2O2 + 3mop in the cytosol. L-Isoleucine:oxygen oxidoreductase (deaminating), no gene assigned.

Thiamine metabolism
- H2O + thmmp => Phosphate + thm in the cytosol. thiamin phosphatase, extracellular, no gene assigned.

Nitrogen metabolism
- NADPH + H+ + no3 => H2O + NADP + no2 in the cytosol. NADPH:nitrate oxidoreductase, no gene assigned.
- cbm <=> CO2 + NH3 in the cytosol. carbamate hydro-lyase, no gene assigned.

Atrazine degradation
- H2O + Biuret => NH3 + Allophanate in the cytosol. biuret amidohydrolase, no gene assigned.

D-Alanine metabolism
- 2-Oxoglutarate + D-Alanine <=> Pyruvate + glu-D in the cytosol. D-Alanine:2-oxoglutarate aminotransferase, no gene assigned.

tetrahydropteridine recycling
- NADP + thptdn <=> NADPH + H+ + dhptdn in the cytosol. 5,6,7,8-tetrahydropteridine:NADPH+ oxidoreductase, no gene assigned.
- NAD + thptdn <=> NADH + H+ + dhptdn in the cytosol. 5,6,7,8-tetrahydropteridine:NADH+ oxidoreductase, no gene assigned.

Styrene degradation
- NADH + O2 + H+ + 2-Hydroxyphenylacetate => H2O + NAD + Homogentisate in the cytosol. rxn03750, no gene assigned.
- Acetate + Lactoyl-CoA => Acetyl-CoA + lac-L in the cytosol. rxn03798, no gene assigned.

propene degradation
- NADH + O2 + H+ + Propene <=> H2O + NAD + (R)-1,2-Epoxypropane in the cytosol. alkene,NADH:oxygen oxidoreductase, no gene assigned.
- NAD + 2-(S)-Hydroxypropyl-CoM <=> NADH + H+ + 2-Oxopropyl-CoM in the cytosol. 2-(2-(S)-Hydroxypropylthio)ethanesulfonate dehydrogenase, no gene assigned.

arachidonate metabolites biosynthesis
- NADP + (5Z)-(15S)-11alpha-Hydroxy-9,15-dioxoprostanoate <=> NADPH + H+ + (5Z,13E)-11alpha-Hydroxy-9,15-dioxoprost-13-enoate in the cytosol. (5Z)-(15S)-11alpha-hydroxy-9,15-dioxoprostanoate:NADP+, no gene assigned.

Fluorobenzoate degradation
- NADP + fru <=> NADPH + H+ + 5-Dehydro-D-fructose in the cytosol. D-Fructose:NADP+ 5-oxidoreductase, no gene assigned.

Methane metabolism
- H2O + (2R)-Phosphosulfolactate <=> Phosphate + (2R)-3-Sulfolactate in the cytosol. (R)-2-phospho-3-sulfolactate phosphohydrolase, no gene assigned.
- GSH + Formaldehyde <=> hmgth in the cytosol. S-(hydroxymethyl)glutathione synthase, no gene assigned.

Taurine and hypotaurine metabolism
- Pyruvate + taur <=> L-Alanine + Sulfoacetaldehyde in the cytosol. taurine:pyruvate aminotransferase, no gene assigned.

Toluene degradation
- H2O + NAD + 3-Hydroxybenzaldehyde => NADH + H+ + 3-Hydroxybenzoate in the cytosol. 3-hydroxybenzaldehyde:NAD+ oxidoreductase, no gene assigned.
- H2O + NADP + p-Hydroxybenzaldehyde <=> NADPH + H+ + 4hbz in the cytosol. 4-Hydroxybenzaldehyde:NADP+ oxidoreductase, no gene assigned.

1,2-propanediol biosynthesis from lactate (engineered)
- NADPH + H+ + Lactaldehyde => NADP + 1,2-Propanediol in the cytosol. Propane-1,2-diol:NAD+ 1-oxidoreductase, no gene assigned.

Lysine biosynthesis
- Homoisocitrate <=> H2O + cis-Homoaconitate in the cytosol. Homoisocitrate hydro-lyase, no gene assigned.
- H2O + Acetyl-CoA + 2-Oxoglutarate => CoA + Homocitrate in the cytosol. 2-Hydroxybutane-1,2,4-tricarboxylate 2-oxoglutarate-lyase, no gene assigned.

L-tryptophan degradation VIII (to tryptophol)
- L-Tryptophan + phpyr <=> L-Phenylalanine + Indolepyruvate in the cytosol. L-Tryptophan:phenylpyruvate aminotransferase, no gene assigned.

Selenocompound metabolism
- H2O + Selenocystathionine => NH3 + Pyruvate + Selenohomocysteine in the cytosol. Selenocystathionine L-homocysteine-lyase (deaminating), no gene assigned.

Chloroalkane and chloroalkene degradation
- H2O + NAD + Formaldehyde => NADH + for + H+ in the cytosol. Formaldehyde:NAD+ oxidoreductase, no gene assigned.
- H2O + 2 Formaldehyde <=> for + meoh in the cytosol. Formaldehyde:formaldehyde oxidoreductase, no gene assigned.

Tropane, piperidine and pyridine alkaloid biosynthesis
- H2O + NAD + L-Lysine <=> NADH + NH3 + H+ + Allysine in the cytosol. L-Lysine:NAD+ 6-oxidoreductase (deaminating), no gene assigned.

D-sorbitol biosynthesis I
- NADP + sbt6p <=> NADPH + H+ + D-glucose-6-phosphate in the cytosol. D-Sorbitol 6-phosphate:NADP+ 1-oxidoreductase, no gene assigned.

Butirosin and neomycin biosynthesis
- NADP + fmnh2 <=> NADPH + fmn + H+ in the cytosol. FMNH2:NADP+ oxidoreductase, no gene assigned.

Porphyrin and chlorophyll metabolism
- S-Adenosyl-L-methionine + Cobalt-precorrin 6B => S-Adenosyl-homocysteine + Cobalt-precorrin 7 in the cytosol. rxn07588, no gene assigned.

Isoflavonoid biosynthesis
- 2,7,4'-Trihydroxyisoflavanone => H2O + Daidzein in the cytosol. 2,7,4'-trihydroxyisoflavanone hydro-lyase (daidzein-forming), no gene assigned.

DDT degradation
- H2O + DDOH => 4 H+ + DDA in the cytosol. rxn03565, no gene assigned.

conversion of succinate to propanoate
- Methylmalonyl-CoA <=> CO2 + Propionyl-CoA in the cytosol. Methylmalonyl-CoA carboxy-lyase, no gene assigned.

Valine, leucine and isoleucine biosynthesis
- NADP + 23dhmp <=> NADPH + H+ + (R)-3-Hydroxy-3-methyl-2-oxopentanoate in the cytosol. (R)-2,3-Dihydroxy-3-methylpentanoate:NADP+ oxidoreductase, no gene assigned.

Fatty Acid Degradation
- H2O + NAD + Hexadecanal <=> NADH + H+ + hdca in the cytosol. Palmitaldehyde:NAD+ oxidoreductase, no gene assigned.
- FAD + Glutaryl-CoA => CO2 + b2coa + fadh2 in the cytosol. Glutaryl-CoA:(acceptor) 2,3-oxidoreductase (decarboxylating), no gene assigned.

Biosynthesis of unsaturated fatty acids
- Malonyl-CoA + Palmitoyl-CoA => CoA + CO2 + 3oodcoa in the cytosol. rxn07572, no gene assigned.

catechol degradation to beta-ketoadipate
- Muconolactone <=> 3-oxoadipate-enol-lactone in the cytosol. 2-Oxo-2,5-dihydrofuran-5-acetate delta3-delat2-isomerase, no gene assigned.

L-proline biosynthesis II (from arginine)
- H2O + citr-L <=> CO2 + NH3 + Ornithine in the cytosol. L-Citrulline N5-carbamoyldihydrolase, no gene assigned.

acetone degradation II (to acetoacetate)
- 2 H2O + ATP + CO2 + Acetone <=> 2 Phosphate + AMP + acac in the cytosol. acetone:carbon-dioxide ligase (AMP-forming), no gene assigned.

Biotin metabolism
- ATP + btn => PPi + Biotinyl-5-AMP in the cytosol. Biotin:CoA ligase (AMP-forming), no gene assigned.

D-arabinose degradation II
- D-Arabinose <=> D-Ribulose in the cytosol. D-Arabinose ketol-isomerase, no gene assigned.

Biosynthesis of siderophore group nonribosomal peptides
- ichor => Pyruvate + SALC in the cytosol. rxn04454, no gene assigned.

Carbon fixation in photosynthetic organisms
- Phosphate + D-fructose-6-phosphate => H2O + actp + D-Erythrose4-phosphate in the cytosol. D-Fructose-6-phosphate D-erythrose-4-phosphate-lyase, no gene assigned.

superoxide radicals degradation
- 2 H+ + 2 O2- <=> O2 + H2O2 in the cytosol. Superoxide:superoxide oxidoreductase, no gene assigned.

Steroid biosynthesis
- NADH + H+ + Provitamin D3 => NAD + Cholesterol in the cytosol. Cholesterol:NAD+ delta7-oxidoreductase, no gene assigned.
- NADPH + H+ + Presqualene diphosphate => NADP + PPi + Supraene in the cytosol. Presqualene diphosphate:farnesyl-diphosphate farnesyltransferase, no gene assigned.

4-chlorocatechol degradation
- 3-Chloro-cis,cis-muconate <=> Cl- + 4-Carboxymethylenebut-2-en-4-olide in the cytosol. rxn06910, no gene assigned.

Citrate cycle (TCA cycle)
- Oxalosuccinate <=> CO2 + 2-Oxoglutarate in the cytosol. Oxalosuccinate:NADP+ oxidoreductase (decarboxylating), no gene assigned.

Phosphonate and phosphinate metabolism
- Phosphoenolpyruvate <=> 3-Phosphonopyruvate in the cytosol. Phosphoenolpyruvate 2,3-phosphonomutase, no gene assigned.

Phenylpropanoid biosynthesis
- ATP + CoA + Ferulate => PPi + AMP + Feruloyl-CoA in the cytosol. Ferulate:CoA ligase (AMP-forming), no gene assigned.
- NADPH + H+ + Caffeoyl-CoA => NADP + CoA + Caffeyl aldehyde in the cytosol. 3,4-Dihydroxyphenylacetaldehyde:NADP+ oxidoreductase, no gene assigned.

cyanurate degradation
- H2O + Cyanuric acid <=> CO2 + Biuret in the cytosol. cyanuric acid amidohydrolase, no gene assigned.

4-hydroxyphenylacetate degradation
- 5-Carboxy-2-oxohept-3-enedioate <=> CO2 + 2-Oxohept-3-enedioate in the cytosol. 5-Oxopent-3-ene-1,2,5-tricarboxylate carboxy-lyase, no gene assigned.